AGORA2 Escherichia coli O104 H4 str Ec11 4984: Fatty acid biosynthesis
Organism: Escherichia coli O104 H4 str Ec11 4984
3 reactions and 2 genes.

1. 3-Hydroxy-OPC4-CoA :NAD+ Oxidoreductase
   3-Hydroxy-OPC4-CoA + Nicotinamide adenine dinucleotide ⇌ 3-Oxo-OPC4-CoA + proton + Nicotinamide adenine dinucleotide - reduced  (cytosol)
   Genes: BAE68_RS06435 or BAE68_RS15155

2. 3-Hydroxy-OPC6-CoA:NAD+ Oxidoreductase
   3-Hydroxy-OPC6-CoA + Nicotinamide adenine dinucleotide ⇌ 3-Oxo-OPC6-CoA + proton + Nicotinamide adenine dinucleotide - reduced  (cytosol)
   Genes: BAE68_RS06435 or BAE68_RS15155

3. 3-Hydroxy-OPC8-CoA:NAD+ Oxidoreductase
   3-Hydroxy-OPC8-CoA + Nicotinamide adenine dinucleotide ⇌ 3-Oxo-OPC8-CoA + proton + Nicotinamide adenine dinucleotide - reduced  (cytosol)
   Genes: BAE68_RS15155 or BAE68_RS06435

Genes: BAE68_RS06435, BAE68_RS15155